One subsystem of AGORA2 Propionibacterium acidifaciens DSM 21887, a genome-scale metabolic model of Propionibacterium acidifaciens DSM 21887, version 2.01: 24 reactions and 15 genes.
Reactions are grouped by the subsystem they have in other AGORA2 strains.

1. Cobinamide adenyltransferase, EC 2.5.1.17
   ATP + Cobinamide + H+ <-> Adenosyl cobinamide + triphosphate(5-)  (cytoplasm)
   Genes: K336_RS0106715

2. Adenosyl cobinamide kinase, EC 2.7.1.156
   Adenosyl cobinamide + ATP -> Adenosyl cobinamide phosphate + ADP + H+  (cytoplasm)
   Genes: K336_RS15055

3. Adenosyl cobinamide phosphate guanyltransferase, EC 2.7.1.156
   Adenosyl cobinamide phosphate + GTP + H+ -> Adenosine-GDP-cobinamide + Diphosphate  (cytoplasm)
   Genes: K336_RS15055

4. Adenosylcobalamin 5-phosphate synthase, EC 3.1.3.73
   Adenosine-GDP-cobinamide + N1-(alpha-D-ribosyl)-5,6-dimethylbenzimidazole -> Adenosylcobalamin + GMP + H+  (cytoplasm)
   Genes: K336_RS0106735

5. Adenosyl cobinamide kinase (GTP), EC 2.7.1.156
   Adenosyl cobinamide + GTP -> Adenosyl cobinamide phosphate + GDP + H+  (cytoplasm)
   Genes: K336_RS15055

6. precorrin-8X methylmutase, EC 5.4.1.2
   cobalt-precorrin 8 <-> Cobyrinate  (cytoplasm)
   Genes: K336_RS0108905

7. Oxygen Independent coproporphyrinogen-III oxidase, EC 1.3.99.22
   2 S-Adenosyl-L-methionine + Coproporphyrinogen III -> 2 CO2 + 2 5-Deoxyadenosine + 2 L-methionine + Protoporphyrinogen IX  (cytoplasm)

8. cob(II)yrinic acid a,c-diamide reductase, EC 1.16.8.1
   2 Cob(II)yrinate a,c diamide + NADH -> 2 Cob(I)yrinate a,c diamide + H+ + NAD+  (cytoplasm)
   Genes: K336_RS0102010

9. cob(I)yrinic acid a,c-diamide adenosyltransferase, EC 2.5.1.17
   ATP + Cob(I)yrinate a,c diamide + H+ -> Adenosyl cobyrinate diamide + triphosphate(5-)  (cytoplasm)
   Genes: K336_RS0106715

10. adenosylcobyric acid synthase (glutamine-hydrolysing), EC 6.3.5.10
   Adenosyl cobyrinate diamide + 4 ATP + 4 L-glutamine + 4 H2O -> adenosyl-cobyric acid + 4 ADP + 4 L-glutamate + 4 H+ + 4 phosphate  (cytoplasm)
   Genes: K336_RS0106710

11. adenosylcobinamide-phosphate synthase, EC 6.3.1.10
   adenosyl-cobyric acid + 1-Aminopropan-2-ol + ATP -> Adenosyl cobinamide + ADP + H+ + phosphate  (cytoplasm)
   Genes: K336_RS15040

12. adenosylcobinamide-phosphate synthase, EC 6.3.1.10
   adenosyl-cobyric acid + D-1-Aminopropan-2-ol O-phosphate + ATP -> Adenosyl cobinamide phosphate + ADP + H+ + phosphate  (cytoplasm)
   Genes: K336_RS15040

13. precorrin-3B C17-methyltransferase, EC 2.1.1.131
   S-Adenosyl-L-methionine + Precorrin 3B -> S-Adenosyl-L-homocysteine + 3 H+ + Precorrin 4  (cytoplasm)
   Genes: K336_RS15555

14. S adenosyl L methionine precorrin 1 C methyltransferase
   S-Adenosyl-L-methionine + Precorrin 1 <-> S-Adenosyl-L-homocysteine + dihydrosirohydrochlorin  (cytoplasm)
   Genes: K336_RS0107490 or K336_RS0108925 or K336_RS0110030

15. S adenosyl L methionine uroporphyrinogen III C methyltransferase
   S-Adenosyl-L-methionine + Uroporphyrinogen III <-> S-Adenosyl-L-homocysteine + H+ + Precorrin 1  (cytoplasm)
   Genes: K336_RS0107490 or K336_RS0110030 or K336_RS0108925

16. precorrin-2 C20-methyltransferase, EC 2.1.1.130
   S-Adenosyl-L-methionine + dihydrosirohydrochlorin -> S-Adenosyl-L-homocysteine + H+ + Precorrin 3 A  (cytoplasm)
   Genes: K336_RS0108940

17. precorrin-4 C11-methyltransferase, EC 2.1.1.133
   S-Adenosyl-L-methionine + Precorrin 4 -> S-Adenosyl-L-homocysteine + H+ + Precorrin 5  (cytoplasm)
   Genes: K336_RS15560

18. precorrin-8X methylmutase, EC 5.4.1.2
   H+ + Precorrin 8 -> Hydrogenobyrinate  (cytoplasm)
   Genes: K336_RS0108905

19. alpha-ribazole 5-phosphate phosphatase, EC 3.1.3.-
   N1-(5-Phospho-alpha-D-ribosyl)-5,6-dimethylbenzimidazole + H2O -> phosphate + N1-(alpha-D-ribosyl)-5,6-dimethylbenzimidazole  (cytoplasm)

20. sirohydrochlorin cobaltochelatase, irreversible, EC 4.99.1.3
   Co2+ + sirohydrochlorin -> cobalt-precorrin 2 + H+  (cytoplasm)
   Genes: K336_RS0108925

21. precorrin-2 C20-methyltransferase, EC 2.1.1.130
   S-Adenosyl-L-methionine + cobalt-precorrin 2 -> S-Adenosyl-L-homocysteine + cobalt-precorrin 3 + H+  (cytoplasm)
   Genes: K336_RS0108940

22. precorrin-3B C17-methyltransferase, EC 2.1.1.131
   S-Adenosyl-L-methionine + cobalt-precorrin 3 -> S-Adenosyl-L-homocysteine + cobalt-precorrin 4  (cytoplasm)
   Genes: K336_RS15555

23. precorrin-4 C11-methyltransferase, EC 2.1.1.133
   S-Adenosyl-L-methionine + cobalt-precorrin 4 -> S-Adenosyl-L-homocysteine + cobalt-precorrin 5 + H+  (cytoplasm)
   Genes: K336_RS15560

24. sirohydrochlorin ferrochelatase, EC 2.1.1.107, 1.3.1.76, 4.99.1.4
   Fe2+ + sirohydrochlorin -> 3 H+ + Siroheme  (cytoplasm)
   Genes: K336_RS13480 or K336_RS0106820

Genes: K336_RS15055, K336_RS15040, K336_RS0106710, K336_RS0106735, K336_RS0106715, K336_RS0108940, K336_RS15555, K336_RS15560, K336_RS0108905, K336_RS0102010, K336_RS0107490, K336_RS0108925, K336_RS0110030, K336_RS13480, K336_RS0106820

Subsystem: Vitamin B12 metabolism